One subsystem of Path2Models BMID000000142389, a genome-scale metabolic model of Arthrospira platensis (strain NIES-39 / IAM M-135): 7 reactions and 8 genes.
The model assigns no subsystems; reactions are grouped by the KEGG pathway of their KEGG reaction, so a group may be only a fragment of its pathway. Arrows are two-way because the pipeline did not curate directions.

- H2O + L-glutamine zwitterion <-> NH4(+) + L-glutamate in the intracellular. L-Glutamine amidohydrolase (EC 1.4.1.13, 1.4.7.1, 3.5.1.2, 3.5.1.38, 4.3.3.6, 6.3.5.4, 6.3.5.5), encoded by NIES39_D07470 or NIES39_E00310 or NIES39_J00500.
- H2O + NAD(+) + L-glutamate <-> H(+) + NADH(2-) + NH4(+) + 2-oxoglutarate in the intracellular. L-glutamate:NAD+ oxidoreductase (deaminating) (EC 1.4.1.2, 1.4.1.3, 1.4.1.4), encoded by NIES39_E01630 or NIES39_C02340.
- H2O + NADP(+) + L-glutamate <-> H(+) + NH4(+) + 2-oxoglutarate + NADPH in the intracellular. L-Glutamate:NADP+ oxidoreductase (deaminating) (EC 1.4.1.13, 1.4.1.2, 1.4.1.3, 1.4.1.4), encoded by NIES39_E01630 or NIES39_C02340.
- NH4(+) + D-glutamate <-> D-glutamine + H2O in the intracellular. D-Glutamine amidohydrolase (EC 3.5.1.2, 3.5.1.35, 3.5.1.38), encoded by NIES39_D07470 or NIES39_E00310.
- L-glutamate <-> D-glutamate in the intracellular. glutamate racemase (EC 5.1.1.3), encoded by NIES39_Q02330.
- H(+) + ADP + phosphate + UDP-N-acetylmuramoyl-L-alanyl-D-glutamate(4-) <-> UDP-N-acetylmuramoyl-L-alaninate(3-) + ATP + D-glutamate in the intracellular. UDP-N-acetylmuramoyl-L-alanine:D-glutamate ligase(ADP-forming) (EC 6.3.2.9), encoded by NIES39_K04760.
- H(+) + UDP-N-acetylmuramoyl-L-alaninate(3-) + ADP + phosphate <-> ATP + L-alanine zwitterion + UDP-N-acetyl-alpha-D-muramate in the intracellular. UDP-N-acetylmuramate:L-alanine ligase (ADP-forming) (EC 6.3.2.8), encoded by NIES39_C00260.

Subsystem: D-Glutamine and D-glutamate metabolism